One subsystem of 260223_iJN1463_updated_6 (AzizBenA/iJN1463_plastic_producer), a genome-scale metabolic model of Pseudomonas putida KT2440: 32 reactions and 12 genes.
The model file names no subsystems; reactions are grouped by the subsystem or pathway that their identifiers have in BiGG, VMH, KEGG or MetaCyc, so a group may be only a fragment of its pathway.

reaction | equation | compartment | EC | gene rule | PMID
GDP mannose 6 dehydrogenase | GDP-D-mannose + H2O + 2 NAD+ -> GDP D mannuronate + 3 H+ + 2 NADH | cytosol | - | algD [PP_1288] | -
Prealginate biosynthesis from KT2440 | 5 GDP D mannuronate [cytosol] + H2O [cytosol] -> 5 GDP [cytosol] + 5 H+ [periplasm] + Prealginate KT2440 beta 1 4 linked copolymers of beta D mannuronic acid 5 units [periplasm] | several | - | alg44 [PP_1286] and alg8 [PP_1287] and algK [PP_1285] and algX [PP_1282] | -
Alginate lyase | 4 H2O + Prealginate KT2440 beta 1 4 linked copolymers of beta D mannuronic acid 5 units -> 5 D Mannuronate | periplasm | - | algL [PP_1281] | -
Alginate secretion  AlgE dependent | D Mannuronate [periplasm] -> D Mannuronate [extracellular space] | several | - | algE [PP_1284] | -
Alginate lyase | H2O + Prealginate KT2440 beta 1 4 linked copolymers of beta D mannuronic acid 5 units -> Dimmer of D mannuronate + Trimmer of D mannuronate | periplasm | - | algL [PP_1281] | -
Alginate secretion  AlgE dependent | Dimmer of D mannuronate [periplasm] -> Dimmer of D mannuronate [extracellular space] | several | - | algE [PP_1284] | -
Alginate secretion  AlgE dependent | Trimmer of D mannuronate [periplasm] -> Trimmer of D mannuronate [extracellular space] | several | - | algE [PP_1284] | -
O Acetylation of Alginate  2 units   acetyl coa dependent | Acetyl-CoA [cytosol] + Prealginate KT2440 beta 1 4 linked copolymers of beta D mannuronic acid 5 units [periplasm] -> CoA [cytosol] + Polymer 5 units of D mannuronate 1units acetylated [periplasm] | several | - | algF [PP_1278] and algI [PP_1280] and algJ [PP_1279] | -
Alginate C5 mannuronate epimerase | Polymer 5 units of D mannuronate 1units acetylated <-> Alginate 1 units of acetylated D mannuronate and 4 units ofL guluronate | periplasm | - | algG [PP_1283] | -
Alginate secretion  AlgE dependent | Alginate 1 units of acetylated D mannuronate and 4 units ofL guluronate [periplasm] -> Alginate 1 units of acetylated D mannuronate and 4 units ofL guluronate [extracellular space] | several | - | algE [PP_1284] | -
O Acetylation of Alginate  2 units   acetyl coa dependent | 2 Acetyl-CoA [cytosol] + Prealginate KT2440 beta 1 4 linked copolymers of beta D mannuronic acid 5 units [periplasm] -> 2 CoA [cytosol] + Polymer 5 units of D mannuronate 2 units acetylated [periplasm] | several | - | algI [PP_1280] and algJ [PP_1279] | -
Alginate C5 mannuronate epimerase | Polymer 5 units of D mannuronate 2 units acetylated <-> Alginate 2 units of acetylated D mannuronate and 3 units ofL guluronate | periplasm | - | algG [PP_1283] | -
Alginate secretion  AlgE dependent | Alginate 2 units of acetylated D mannuronate and 3 units ofL guluronate [periplasm] -> Alginate 2 units of acetylated D mannuronate and 3 units ofL guluronate [extracellular space] | several | - | algE [PP_1284] | -
O Acetylation of Alginate  3 units   acetyl coa dependent | 3 Acetyl-CoA [cytosol] + Prealginate KT2440 beta 1 4 linked copolymers of beta D mannuronic acid 5 units [periplasm] -> 3 CoA [cytosol] + Polymer 5 units of D mannuronate 3 units acetylated [periplasm] | several | - | algF [PP_1278] and algI [PP_1280] and algJ [PP_1279] | -
Alginate C5 mannuronate epimerase | Polymer 5 units of D mannuronate 3 units acetylated <-> Alginate 3 units of acetylated D mannuronate and 2 units ofL guluronate | periplasm | - | algG [PP_1283] | -
Alginate secretion  AlgE dependent | Alginate 3 units of acetylated D mannuronate and 2 units ofL guluronate [periplasm] -> Alginate 3 units of acetylated D mannuronate and 2 units ofL guluronate [extracellular space] | several | - | algE [PP_1284] | -
O Acetylation of Alginate  4 units   acetyl coa dependent | 4 Acetyl-CoA [cytosol] + Prealginate KT2440 beta 1 4 linked copolymers of beta D mannuronic acid 5 units [periplasm] -> 4 CoA [cytosol] + Polymer 5 units of D mannuronate 4 units acetylated [periplasm] | several | - | algF [PP_1278] and algI [PP_1280] and algJ [PP_1279] | -
Alginate C5 mannuronate epimerase | Polymer 5 units of D mannuronate 4 units acetylated <-> Alginate 4 units of acetylated D mannuronate and one unit ofL guluronate | periplasm | - | algG [PP_1283] | -
Alginate secretion  AlgE dependent | Alginate 4 units of acetylated D mannuronate and one unit ofL guluronate [periplasm] -> Alginate 4 units of acetylated D mannuronate and one unit ofL guluronate [extracellular space] | several | - | algE [PP_1284] | -
O Acetylation of Alginate  5 units   acetyl coa dependent | 5 Acetyl-CoA [cytosol] + Prealginate KT2440 beta 1 4 linked copolymers of beta D mannuronic acid 5 units [periplasm] -> Alginate 5 units of D mannuronate completelly acetylated [periplasm] + 5 CoA [cytosol] | several | - | algF [PP_1278] and algI [PP_1280] and algJ [PP_1279] | -
Alginate secretion  AlgE dependent | Alginate 5 units of D mannuronate completelly acetylated [periplasm] -> Alginate 5 units of D mannuronate completelly acetylated [extracellular space] | several | - | algE [PP_1284] | -
Alginate C5 mannuronate epimerase | Prealginate KT2440 beta 1 4 linked copolymers of beta D mannuronic acid 5 units <-> Beta 1 4 glycosidic 4 beta D mannuronic 1L guluronic acid | periplasm | - | algG [PP_1283] | -
Alginate secretion  AlgE dependent | Beta 1 4 glycosidic 4 beta D mannuronic 1L guluronic acid [periplasm] -> Beta 1 4 glycosidic 4 beta D mannuronic 1L guluronic acid [extracellular space] | several | - | algE [PP_1284] | -
Alginate C5 mannuronate epimerase | Prealginate KT2440 beta 1 4 linked copolymers of beta D mannuronic acid 5 units <-> Beta 1 4 glycosidic 3 beta D mannuronic 2L guluronic acid | periplasm | - | algG [PP_1283] | -
Alginate secretion  AlgE dependent | Beta 1 4 glycosidic 3 beta D mannuronic 2L guluronic acid [periplasm] -> Beta 1 4 glycosidic 3 beta D mannuronic 2L guluronic acid [extracellular space] | several | - | algE [PP_1284] | -
Alginate C5 mannuronate epimerase | Prealginate KT2440 beta 1 4 linked copolymers of beta D mannuronic acid 5 units <-> Beta 1 4 glycosidic 2 beta D mannuronic 3L guluronic acid | periplasm | - | algG [PP_1283] | -
Alginate secretion  AlgE dependent | Beta 1 4 glycosidic 2 beta D mannuronic 3L guluronic acid [periplasm] -> Beta 1 4 glycosidic 2 beta D mannuronic 3L guluronic acid [extracellular space] | several | - | algE [PP_1284] | -
Alginate C5 mannuronate epimerase | Prealginate KT2440 beta 1 4 linked copolymers of beta D mannuronic acid 5 units <-> Beta 1 4 glycosidic 1 beta D mannuronic 4L guluronic acid | periplasm | - | algG [PP_1283] | -
Alginate secretion  AlgE dependent | Beta 1 4 glycosidic 1 beta D mannuronic 4L guluronic acid [periplasm] -> Beta 1 4 glycosidic 1 beta D mannuronic 4L guluronic acid [extracellular space] | several | - | algE [PP_1284] | -
Alginate C5 mannuronate epimerase | Prealginate KT2440 beta 1 4 linked copolymers of beta D mannuronic acid 5 units <-> Prealginate KT2440 beta 1 4 linked copolymers of bL guluronic acid 5 units | periplasm | - | algG [PP_1283] | -
Alginate secretion  AlgE dependent | Prealginate KT2440 beta 1 4 linked copolymers of bL guluronic acid 5 units [periplasm] -> Prealginate KT2440 beta 1 4 linked copolymers of bL guluronic acid 5 units [extracellular space] | several | - | algE [PP_1284] | -
GDP 4 dehydro 6 deoxy D mannose reductase | GDP-4-dehydro-6-deoxy-D-mannose + H+ + NADPH -> GDP D rhamnose + NADP+ | cytosol | - | rmd [PP_1800] | -

Subsystem: Alginate biosynthesis